# Porphyrin metabolism - Secondary endosymbiont of Trabutina mannipara
KEGG pathway senm00860
Organism: Secondary endosymbiont of Trabutina mannipara (Prokaryotes > Bacteria > Enterobacteria > unclassified mealybug symbionts)
The steps and any description are KEGG's general ones. This genome's genes are matched to them by orthology.
Only part of this genome's gene assignments is listed here.
Class: Metabolism > Metabolism of cofactors and vitamins

Reactions:
- L-Glutamate => L-Glutamyl-tRNA(Glu). tRNA(Glu) + L-Glutamate + ATP <=> L-Glutamyl-tRNA(Glu) + Diphosphate + AMP (R05578, EC 6.1.1.17). Catalysed by glutamyl-tRNA synthetase: gltX (TRABTM_A_00430).
